Plant polysaccharide degradation in Escherichia coli 180200
Subsystem of AGORA2 Escherichia coli 180200, a genome-scale metabolic model of Escherichia coli 180200, version 2.01. It holds 6 reactions and 6 genes.

1. UDP-apiose:apigenin 7-O-beta-D-glucoside 2-O-beta-D-apiofuranosyltransferase
   Apigenin 7-O-beta-D-glucoside + UDP-apiose <=> Apigenin 7-O-[beta-D-apiosyl-(1->2)-beta-D-glucoside] + H+ + UDP  (cytosol)
   Genes: EC180200_RS03890

2. ATP:L-arabinose 1-phosphotransferase
   L-arabinose + ATP <=> ADP + beta-L-Arabinose 1-phosphate  (cytosol)
   Genes: WP_001390852.1 or EC180200_RS22990

3. a-galactosidase (melibiose), EC 3.2.1.22
   H2O + Melibiose => D-Galactose + D-glucose  (cytosol)
   Genes: EC180200_RS24130
   MetaNetX MNXR93706

4. a-galactosidase (stachyose), EC 3.2.1.22
   H2O + Stachyose <=> D-Galactose + Raffinose  (cytosol)
   Genes: EC180200_RS24130
   MetaNetX MNXR35877

5. Raffinose galactohydrolase, EC 3.2.1.22
   H2O + Raffinose => D-Galactose + Sucrose  (cytosol)
   Genes: EC180200_RS24130
   MetaNetX MNXR32322

6. sucrose hydrolyzing enzyme, EC 3.2.1.26
   H2O + Sucrose => D-Fructose + D-glucose  (cytosol)
   Genes: EC180200_RS05500 or WP_000648991.1
   MetaNetX MNXR93687